PEP-dependent transporter in an organism or community that the file does not name
Subsystem of SRR9222279.asm1 (Gibbons-Lab/2021_microbiome_course_data), a genome-scale metabolic model of an organism or community that the file does not name. It holds 4 reactions and 9 genes.
The model file names no subsystems; reactions are grouped by the subsystem or pathway that their identifiers have in BiGG, VMH, KEGG or MetaCyc, so a group may be only a fragment of its pathway.

1. CELLBpts_2
   Cellobiose [extracellular space] + 2 H+ [cytosol] + Phosphoenolpyruvate [cytosol] → Cellobiose 6 phosphate C12H21O14P [cytosol] + Pyruvate [cytosol]
   Genes: k141_17_92

2. GLCADpts
   Alpha D-glucose [extracellular space] + Phosphoenolpyruvate [cytosol] → Alpha-D-glucose 6 phosphate [cytosol] + Pyruvate [cytosol]
   Genes: k141_17_105 or (k141_17_105 and k141_24_168)

3. D-sorbitol transport via PEP:Pyr PTS
   Phosphoenolpyruvate [cytosol] + D-Sorbitol [extracellular space] → Pyruvate [cytosol] + D-Sorbitol 6-phosphate [cytosol]
   Genes: (k141_24_160 and k141_24_161) or (k141_33_89 and k141_33_90) or (k141_24_160 and k141_24_161 and k141_24_162)

4. TGTpts
   Phosphoenolpyruvate [cytosol] + Tagatose [extracellular space] → Pyruvate [cytosol] + D-Tagatose 6-phosphate [cytosol]
   Genes: k141_29_26